# D-Amino acid metabolism - Corynebacterium diphtheriae HC04
KEGG pathway cda00470
Organism: Corynebacterium diphtheriae HC04 (Prokaryotes > Bacteria > Actinomycetota > Corynebacterium)
Projected from a reference pathway through KEGG orthologs, so not all of it need apply to this organism.
Class: Metabolism > Metabolism of other amino acids

Reactions:
- L-Alanine <=> D-Alanine (R00401, EC 5.1.1.1). Catalysed by alanine racemase: alr (CDHC04_0473).
- D-Alanine => D-Alanyl-D-alanine. ATP + 2 D-Alanine <=> ADP + Orthophosphate + D-Alanyl-D-alanine (R01150, EC 6.3.2.4). Catalysed by D-alanine-D-alanine ligase: ddl (CDHC04_1047).
- D-Glutamate => UDP-N-acetylmuramoyl-L-alanyl-D-glutamate. ATP + UDP-N-acetylmuramoyl-L-alanine + D-Glutamate <=> ADP + Orthophosphate + UDP-N-acetylmuramoyl-L-alanyl-D-glutamate (R02783, EC 6.3.2.9). Catalysed by UDP-N-acetylmuramoylalanine--D-glutamate ligase: murD (CDHC04_1512).
- L-Glutamate <=> D-Glutamate (R00260, EC 5.1.1.3). Catalysed by glutamate racemase: murI (CDHC04_1734).
- D-Phenylalanine => Phenylpyruvate. D-Phenylalanine + H2O + Quinone <=> Phenylpyruvate + Ammonia + Hydroquinone (R01374, EC 1.4.5.1). Catalysed by D-amino-acid dehydrogenase: dadA1 (CDHC04_2005).
- LL-2,6-Diaminoheptanedioate <=> meso-2,6-Diaminoheptanedioate (R02735, EC 5.1.1.7). Catalysed by diaminopimelate epimerase: dapF (CDHC04_1363).
- meso-2,6-Diaminoheptanedioate => L-Lysine. meso-2,6-Diaminoheptanedioate <=> L-Lysine + CO2 (R00451, EC 4.1.1.20). Catalysed by diaminopimelate decarboxylase: lysA (CDHC04_0950).

Compounds on the reference map, across all species:
Pyruvate; L-Glutamate; 2-Oxoglutarate; Oxaloacetate; Glycine; L-Alanine; L-Lysine; L-Aspartate; L-Arginine; L-Glutamine; L-Serine; L-Methionine; L-Ornithine; L-Phenylalanine; Acetaldehyde; L-Cysteine; D-Alanine; Putrescine; L-Histidine; L-Proline; Phenylpyruvate; L-Threonine; D-Glutamate; D-Aspartate; 5-Aminopentanoate; 2,5-Dioxopentanoate; D-Ornithine; N-Acetyl-L-glutamate; LL-2,6-Diaminoheptanedioate; meso-2,6-Diaminoheptanedioate; UDP-N-acetylmuramoyl-L-alanyl-D-glutamate; D-Lysine; D-Serine; D-Proline; D-Arginine; D-Cysteine; D-Glutamine; D-Threonine; D-Methionine; D-Alanyl-D-alanine; 5-Amino-2-oxopentanoic acid; Hydroxyproline; 4-Methylthio-2-oxobutanoic acid; Bacitracin; Cadaverine; D-Lombricine; 5-Oxo-D-proline; D-Phenylalanine; N-Phospho-D-lombricine; 6-Amino-2-oxohexanoate; 2-Amino-4-oxopentanoic acid; cis-4-Hydroxy-D-proline; 1-Pyrroline-2-carboxylate; 5-Guanidino-2-oxopentanoate; 5-D-Glutamyl-D-glutamyl-peptide; (2R,4S)-2,4-Diaminopentanoate; O-D-Alanyl-poly(ribitol phosphate); 1-Pyrroline-4-hydroxy-2-carboxylate; D-Alanyl-alanyl-poly(glycerolphosphate); (2R,5S)-2,5-Diaminohexanoate; N-Acetyl-D-phenylalanine; 2-Amino-5-oxohexanoate; Linatine; 2-Oxo-4-hydroxy-5-aminovalerate; Pyrrole-2-carboxylate; D-Histidine; Staphylopine; (2S)-2-Amino-4-{[(1R)-1-carboxy-2-(1H-imidazol-4-yl)ethyl]amino}butanoate; N-Acetyl-D-glutamate

Related pathways:
- Glycolysis / Gluconeogenesis; Citrate cycle (TCA cycle); Alanine, aspartate and glutamate metabolism; Glycine, serine and threonine metabolism; Cysteine and methionine metabolism; Lysine biosynthesis; Lysine degradation; Arginine and proline metabolism; Histidine metabolism; Phenylalanine metabolism; Peptidoglycan biosynthesis; Pyruvate metabolism
